One subsystem of Path2Models BMID000000142371, a genome-scale metabolic model of Pseudomonas stutzeri DSM 10701: 2 reactions and 4 genes.
The model assigns no subsystems; reactions are grouped by the KEGG pathway of their KEGG reaction, so a group may be only a fragment of its pathway. Arrows are two-way because the pipeline did not curate directions.

- H2O + crotonoyl-CoA(4-) <-> (S)-3-hydroxybutanoyl-CoA(4-) in the intracellular. (S)-3-Hydroxybutanoyl-CoA hydro-lyase (EC 4.2.1.-, 4.2.1.116, 4.2.1.17, 4.2.1.55), encoded by PSJM300_06730 or PSJM300_06755 or PSJM300_10200.
- diphosphate(3-) + AMP + 4-hydroxybenzoyl-CoA(4-) <-> CoA + 4-hydroxybenzoate + ATP in the intracellular. 4-Hydroxybenzoate:CoA ligase (AMP-forming) (EC 6.2.1.27), encoded by PSJM300_07325.

Genes: PSJM300_06730, PSJM300_06755, PSJM300_10200, PSJM300_07325

Subsystem: Aminobenzoate degradation